Cell wall biosynthesis in Escherichia coli KTE112
Subsystem of AGORA2 Escherichia coli KTE112, a genome-scale metabolic model of Escherichia coli KTE112, version 2.01. It holds 39 reactions and 37 genes.

1. R07384 (CDPEAS)
   CMP + 2 H+ + Plasmenylethanolamine <-> 1-Alkenyl-2-acylglycerol + CDP-ethanolamine(1-)  (cytosol)
   Genes: WIC_RS24065 or WP_000964134.1

2. Ethanolamine ammonia-lyase (ETHAAL), EC 4.3.1.7
   Ethanolamine -> Acetaldehyde + Ammonium  (cytosol)
   Genes: (WIC_RS11175 or WP_000769961.1) or (WIC_RS11180 or WP_001625621.1) or (WIC_RS18365 or WP_001536902.1)

3. Ethanolamine phosphorylase (ETHAP), EC 4.99.1.-
   Ethanolamine + phosphate -> (2-Aminoethyl)phosphonate + Hydrogen peroxide  (cytosol)
   Genes: WIC_RS06490

4. glucosamine-1-phosphate N-acetyltransferase (G1PACT), EC 2.3.1.157
   Acetyl-CoA + D-Glucosamine 1-phosphate -> N-Acetyl-D-glucosamine 1-phosphate + CoA + H+  (cytosol)
   Genes: 1169376.3.4306_5_4.peg

5. glutamine synthetase (uaaAgld) (GLNSP1), EC 6.3.1.2
   ATP + Ammonium + Undecaprenyl-diphospho-N-acetylmuramoyl-(N-acetylglucosamine)-L-alanyl-D-glutamyl-L-lysyl-D-alanyl-D-alanine -> ADP + H+ + phosphate + Undecaprenyl-diphospho-N-acetylmuramoyl-(N-acetylglucosamine)-L-alanyl-D-glutaminyl-L-lysyl-D-alanyl-D-alanine  (cytosol)
   Genes: WIC_RS03825

6. 3-hydroxybutyryl-CoA dehydrogenase (HBCD), EC 1.1.1.157
   3-hydroxyadipyl-CoA + NAD+ -> 2 H+ + NADH + 3-Oxoadipyl-CoA  (cytosol)

7. Hexadecanoyl(palmitoyl)-glycerol-3-phosphate O-acyltransferase (HDG3PACT)
   Glycerol 3-phosphate + fa6coa,Iso-C16:0 CoA Isohexadecanoyl-CoA <-> 1-hexadecanoyl-sn-glycerol 3-phosphate + CoA  (cytosol)
   Genes: (WIC_RS02950 or WP_001272796.1) or (WIC_RS07885 and WIC_RS18615)

8. phosphoglucosamine mutase (PGAMT), EC 5.4.2.10
   D-Glucosamine 1-phosphate <-> D-Glucosamine 6-phosphate  (cytosol)
   Genes: 1169376.3.3690_3.peg

9. Stearoyl-glycerol-3-phosphate O-acyltransferase (SGAT)
   Glycerol 3-phosphate + Stearoyl-CoA (n-C18:0CoA) -> 1-octadecanoyl-sn-glycerol 3-phosphate + CoA  (cytosol)
   Genes: (WP_001272796.1 or WIC_RS02950) or (WIC_RS07885 and WIC_RS18615)

10. Tetradecanoyl-CoA(myristoyl)-glycerol-3-phosphate O-acyltransferase (TDG3PACT)
   Glycerol 3-phosphate + Tetradecanoyl-CoA (n-C14:0CoA) <-> 1-tetradecanoyl-sn-glycerol 3-phosphate + CoA  (cytosol)
   Genes: (WIC_RS02950 or WP_001272796.1) or (WIC_RS18615 and WIC_RS07885)

11. dTDP-4-amino-4,6-dideoxy-D-glucose transaminase (TDPAGTA), EC 2.6.1.59
   dTDP-4-dehydro-6-deoxy-alpha-D-glucose(2-) + L-glutamate -> 2-Oxoglutarate + dTDP-4-amino-4,6-dideoxy-D-galactose  (cytosol)
   Genes: WIC_RS04220

12. dTDP-4-amino-4,6-dideoxy-D-glucose acetyltransferase (TDPADGAT), EC 2.3.1.210
   Acetyl-CoA + dTDP-4-amino-4,6-dideoxy-D-galactose -> CoA + dTDP-4-acetamido-4,6-dideoxy-D-galactose + H+  (cytosol)
   Genes: WIC_RS04225

13. DTDP-4-Dehydrorhamnose 3, 5-Epimerase (TDPDRE), EC 5.1.3.13
   dTDP-4-dehydro-6-deoxy-alpha-D-glucose(2-) -> dTDP-4-dehydro-6-deoxy-L-mannose(2-)  (cytosol)

14. myristoyl-lipoteichoic acid synthesis (n=24), linked, N-acetylglucosamine substituted (TECA5S140), EC 2.7.8.-
   Myristoyllipoteichoic acid (n=24), linked, unsubstituted + 24 UDP-N-acetyl-alpha-D-glucosamine(2-) <-> 24 H+ + Myristoyllipoteichoic acid (n=24), linked, N-acetyl-D-glucosamine + 24 UDP  (cytosol)
   Genes: WIC_RS04255

15. palmitoyl-lipoteichoic acid synthesis (n=24), linked, N-acetylglucosamine substituted (TECA5S160), EC 2.7.8.-
   Palmitoyllipoteichoic acid (n=24), linked, unsubstituted + 24 UDP-N-acetyl-alpha-D-glucosamine(2-) <-> 24 H+ + Palmitoyllipoteichoic acid (n=24), linked, N-acetyl-D-glucosamine + 24 UDP  (cytosol)
   Genes: WIC_RS04255

16. stearoyl-lipoteichoic acid synthesis (n=24), linked, N-acetylglucosamine substituted (TECA5S180), EC 2.7.8.-
   Stearoyllipoteichoic acid (n=24), linked, unsubstituted + 24 UDP-N-acetyl-alpha-D-glucosamine(2-) <-> 24 H+ + Stearoyllipoteichoic acid (n=24), linked, N-acetyl-D-glucosamine + 24 UDP  (cytosol)
   Genes: WIC_RS04255

17. anteisopentadecanoyl-lipoteichoic acid synthesis (n=24), linked, N-acetylglucosamine substituted (TECA5SAI15), EC 2.7.8.-
   Anteisopentadecanoyllipoteichoic acid (n=24), linked, unsubstituted + 24 UDP-N-acetyl-alpha-D-glucosamine(2-) <-> Anteisopentadecanoyllipoteichoic acid (n=24), linked, N-acetyl-D-glucosamine + 24 H+ + 24 UDP  (cytosol)
   Genes: WIC_RS04255

18. anteisoheptadecanoyl-lipoteichoic acid synthesis (n=24), linked, N-acetylglucosamine substituted (TECA5SAI17), EC 2.7.8.-
   Anteisoheptadecanoyllipoteichoic acid (n=24), linked, unsubstituted + 24 UDP-N-acetyl-alpha-D-glucosamine(2-) <-> Anteisoheptadecanoyllipoteichoic acid (n=24), linked, N-acetyl-D-glucosamine + 24 H+ + 24 UDP  (cytosol)
   Genes: WIC_RS04255

19. isotetradecanoyl-lipoteichoic acid synthesis (n=24), linked, N-acetylglucosamine substituted (TECA5SI14), EC 2.7.8.-
   Isotetradecanoyllipoteichoic acid (n=24), linked, unsubstituted + 24 UDP-N-acetyl-alpha-D-glucosamine(2-) <-> 24 H+ + Isotetradecanoyllipoteichoic acid (n=24), linked, N-acetyl-D-glucosamine + 24 UDP  (cytosol)
   Genes: WIC_RS04255

20. isopentadecanoyl-lipoteichoic acid synthesis (n=24), linked, N-acetylglucosamine substituted (TECA5SI15), EC 2.7.8.-
   Isopentadecanoyllipoteichoic acid (n=24), linked, unsubstituted + 24 UDP-N-acetyl-alpha-D-glucosamine(2-) <-> 24 H+ + Isopentadecanoyllipoteichoic acid (n=24), linked, N-acetyl-D-glucosamine + 24 UDP  (cytosol)
   Genes: WIC_RS04255

21. isohexadecanoyl-lipoteichoic acid synthesis (n=24), linked, N-acetylglucosamine substituted (TECA5SI16), EC 2.7.8.-
   Isohexadecanoyllipoteichoic acid (n=24), linked, unsubstituted + 24 UDP-N-acetyl-alpha-D-glucosamine(2-) <-> 24 H+ + Isohexadecanoyllipoteichoic acid (n=24), linked, N-acetyl-D-glucosamine + 24 UDP  (cytosol)
   Genes: WIC_RS04255

22. isoheptadecanoyl-lipoteichoic acid synthesis (n=24), linked, N-acetylglucosamine substituted (TECA5SI17), EC 2.7.8.-
   Isoheptadecanoyllipoteichoic acid (n=24), linked, unsubstituted + 24 UDP-N-acetyl-alpha-D-glucosamine(2-) <-> 24 H+ + Isoheptadecanoyllipoteichoic acid (n=24), linked, N-acetyl-D-glucosamine + 24 UDP  (cytosol)
   Genes: WIC_RS04255

23. UDP-N-acetylenolpyruvoylglucosamine reductase (UAPGR), EC 1.1.1.158
   H+ + NADPH + UDP-N-acetyl-3-O-(1-carboxyvinyl)-D-glucosamine -> NADP+ + UDP-N-acetylmuramate  (cytosol)
   Genes: WIC_RS03300 or WP_001626415.1

24. UDP-N-acetylmuramoyl-L-alanine synthetase (UAMAS), EC 6.3.2.8
   L-alanine + ATP + UDP-N-acetylmuramate -> ADP + H+ + phosphate + UDP-N-acetylmuramoyl-L-alanine  (cytosol)
   Genes: WIC_RS24045 or (WP_000919231.1 or WP_001624919.1)

25. UDP-N-acetylmuramoyl-L-alanyl-D-glutamate synthetase (UAMAGS), EC 6.3.2.9
   ATP + D-Glutamate + UDP-N-acetylmuramoyl-L-alanine -> ADP + H+ + phosphate + UDP-N-acetylmuramoyl-L-alanyl-D-glutamate  (cytosol)
   Genes: WIC_RS24060

26. UDP-N-acetylmuramoyl-L-alanyl-D-glutamate:L-lysine ligase (AMAGLL)
   ATP + L-lysine + UDP-N-acetylmuramoyl-L-alanyl-D-glutamate <-> ADP + H+ + phosphate + UDP-N-acetylmuramoyl-L-alanyl-alpha-D-glutamyl-L-lysine  (cytosol)
   Genes: WP_001625887.1 or WIC_RS08820

27. UDP-N-acetylmuramoyl-L-alanyl-D-glutamyl-meso-2,6-diaminopimelate synthetase (UAAGDS), EC 6.3.2.13
   meso-2,6-Diaminoheptanedioate + ATP + UDP-N-acetylmuramoyl-L-alanyl-D-glutamate -> ADP + H+ + phosphate + UDP-N-acetylmuramoyl-L-alanyl-D-gamma-glutamyl-meso-2,6-diaminopimelate  (cytosol)
   Genes: WIC_RS24075

28. UDP-N-acetylmuramoyl-L-alanyl-D-glutamyl-meso-2,6-diaminopimeloyl-D-alanyl-D-alanine synthetase (UGMDDS), EC 6.3.2.15
   D-Alanyl-D-alanine + ATP + UDP-N-acetylmuramoyl-L-alanyl-D-gamma-glutamyl-meso-2,6-diaminopimelate -> ADP + H+ + phosphate + UDP-N-acetylmuramoyl-L-alanyl-D-glutamyl-meso-2,6-diaminopimeloyl-D-alanyl-D-alanine  (cytosol)

29. phospho-N-acetylmuramoyl-pentapeptide-transferase (meso-2,6-diaminopimelate) (PAPPT3), EC 2.7.8.13
   Undecaprenyl phosphate + UDP-N-acetylmuramoyl-L-alanyl-D-glutamyl-meso-2,6-diaminopimeloyl-D-alanyl-D-alanine -> Undecaprenyl-diphospho-N-acetylmuramoyl-L-alanyl-D-glutamyl-meso-2,6-diaminopimeloyl-D-alanyl-D-alanine + UMP  (cytosol)
   Genes: WP_000964134.1 or WIC_RS24065

30. UDP-N-acetylglucosamine-N-acetylmuramyl-(pentapeptide)pyrophosphoryl-undecaprenol N-acetylglucosamine transferase (UAGPT3), EC 2.4.1.227
   UDP-N-acetyl-alpha-D-glucosamine(2-) + Undecaprenyl-diphospho-N-acetylmuramoyl-L-alanyl-D-glutamyl-meso-2,6-diaminopimeloyl-D-alanyl-D-alanine -> H+ + Undecaprenyl-diphospho-N-acetylmuramoyl-(N-acetylglucosamine)-L-ala-D-glu-meso-2,6-diaminopimeloyl-D-ala-D-ala + UDP  (cytosol)
   Genes: WIC_RS24050 or WP_000016559.1

31. glutamine synthetase (uaagmda) (GLNSP3), EC 6.3.1.2
   ATP + Ammonium + Undecaprenyl-diphospho-N-acetylmuramoyl-(N-acetylglucosamine)-L-ala-D-glu-meso-2,6-diaminopimeloyl-D-ala-D-ala -> ADP + H+ + phosphate + Undecaprenyl-diphospho-N-acetylmuramoyl-(N-acetylglucosamine)-L-alanyl-D-glutaminyl-meso-2,6-diaminopimeloyl-D-alanyl-D-alanine  (cytosol)
   Genes: WIC_RS03825

32. Peptidoglycan subunit synthesis (PEPGLY)
   Peptidoglycan polymer (n-1 subunits) + H+ + Undecaprenyl-diphospho-N-acetylmuramoyl-(N-acetylglucosamine)-L-ala-D-glu-meso-2,6-diaminopimeloyl-D-ala-D-ala -> Peptidoglycan polymer (n subunits) + CO2 + Undecaprenyl diphosphate  (cytosol)
   Genes: WIC_RS23760 or WIC_RS06380

33. undecaprenyl-diphosphatase (UDCPDP), EC 3.6.1.27
   H2O + Undecaprenyl diphosphate -> H+ + phosphate + Undecaprenyl phosphate  (cytosol)
   Genes: WP_001305111.1 or WIC_RS07895 or WP_001385730.1

34. UDP-N-acetylglucosamine:undecaprenylphosphate N-acetylglucosamine -1-phosphate transferase (ACGAMT), EC 2.7.8.33
   UDP-N-acetyl-alpha-D-glucosamine(2-) + Undecaprenyl phosphate -> UMP + Undecaprenyl diphospho N-acetyl-glucosamine  (cytosol)
   Genes: WIC_RS04255

35. phospho-N-acetylmuramoyl-pentapeptide-transferase (gamma-glutamate) (PAPPT2), EC 2.7.8.13
   UDP-N-acetylmuramoyl-L-alanyl-gamma-D-glutamyl-L-lysyl-D-alanyl-D-alanine + Undecaprenyl phosphate -> Undecaprenyl-diphospho-N-acetylmuramoyl-L-alanyl-gamma-D-glutamyl-L-lysyl-D-alanyl-D-alanine + UMP  (cytosol)
   Genes: WP_000964134.1 or WIC_RS24065

36. UDP-N-acetylglucosamine-N-acetylmuramyl-(pentapeptide)pyrophosphoryl-undecaprenol N-acetylglucosamine transferase (UAGPT2), EC 2.4.1.227
   Undecaprenyl-diphospho-N-acetylmuramoyl-L-alanyl-gamma-D-glutamyl-L-lysyl-D-alanyl-D-alanine + UDP-N-acetyl-alpha-D-glucosamine(2-) -> H+ + Undecaprenyl-diphospho-N-acetylmuramoyl-(N-acetylglucosamine)-L-alanyl-gamma-D-glutamyl-L-lysyl-D-alanyl-D-alanine + UDP  (cytosol)
   Genes: WP_000016559.1 or WIC_RS24050

37. glutamine synthetase (uaaGgla) (GLNSP2), EC 6.3.1.2
   ATP + Ammonium + Undecaprenyl-diphospho-N-acetylmuramoyl-(N-acetylglucosamine)-L-alanyl-gamma-D-glutamyl-L-lysyl-D-alanyl-D-alanine -> ADP + H+ + phosphate + Undecaprenyl-diphospho-N-acetylmuramoyl-(N-acetylglucosamine)-L-alanyl-D-isoglutaminyl-L-lysyl-D-alanyl-D-alanine  (cytosol)
   Genes: WIC_RS03825

38. Undecaprenyl diphosphate synthase (UDCPDPS), EC 2.5.1.31
   Farnesyl diphosphate + 8 Isopentenyl diphosphate -> 8 Diphosphate + Undecaprenyl diphosphate  (cytosol)
   Genes: WIC_RS23645

39. URFGTT, EC 2.1.1.-
   2-Octaprenyl-6-methoxy-1,4-benzoquinone + S-Adenosyl-L-methionine -> 2-Octaprenyl-3-methyl-6-methoxy-1,4-benzoquinone + S-Adenosyl-L-homocysteine + H+  (cytosol)
   Genes: 1169376.3.4404_13.peg

Genes: WIC_RS04255, WP_001625887.1, WIC_RS08820, WIC_RS24065, WP_000964134.1, WIC_RS11175, WP_000769961.1, WIC_RS11180, WP_001625621.1, WIC_RS18365, WP_001536902.1, WIC_RS06490, 1169376.3.4306_5_4.peg, WIC_RS03825, WIC_RS02950, WP_001272796.1, WIC_RS07885, WIC_RS18615, WIC_RS23760, WIC_RS06380, 1169376.3.3690_3.peg, WIC_RS04225, WIC_RS04220, WIC_RS24075, WP_000016559.1, WIC_RS24050, WIC_RS24060, WIC_RS24045, WP_000919231.1, WP_001624919.1, WIC_RS03300, WP_001626415.1, WP_001305111.1, WIC_RS07895, WP_001385730.1, WIC_RS23645, 1169376.3.4404_13.peg